AGORA2 Enterococcus faecalis T19: Lysine metabolism
Organism: Enterococcus faecalis T19
7 reactions and 6 genes.

reaction | equation | compartment | EC | gene rule | PMID
4HTHDS: 4-hydroxy-tetrahydrodipicolinate synthase | L-Aspartate 4-semialdehyde + Pyruvate <-> 4-hydroxy-tetrahydrodipicolinate + H2O + H+ | cytosol | - | 1169300.3.1135.peg | -
4HTHDR: 4-hydroxy-tetrahydrodipicolinate reductase | 4-hydroxy-tetrahydrodipicolinate + H+ + NADH <-> H2O + NAD+ + 2,3,4,5-Tetrahydrodipicolinate | cytosol | - | 1169300.3.1430.peg | -
26DAPLLATi: L,L-diaminopimelate aminotransferase (irreversible) | L-glutamate + H2O + H+ + 2,3,4,5-Tetrahydrodipicolinate -> LL-2,6-Diaminoheptanedioate + 2-Oxoglutarate | cytosol | - | 1169300.3.1089.peg | -
DAPE: diaminopimelate epimerase | LL-2,6-Diaminoheptanedioate <-> meso-2,6-Diaminoheptanedioate | cytosol | 5.1.1.7 | WO7_RS05625 | -
ACEDIPIT: Acetyl-L,L-diaminopimelate aminotransferase | 2-Oxoglutarate + N6-Acetyl-LL-2,6-diaminoheptanedioate <-> N Acetyl L 2 amino 6 oxopimelate + L-glutamate | cytosol | 2.6.1.- | 1169300.3.1090.peg | -
DAPDAi: N-acetyl-L,L-diaminopimelate deacetylase irreversible | H2O + N6-Acetyl-LL-2,6-diaminoheptanedioate -> LL-2,6-Diaminoheptanedioate + Acetate | cytosol | - | 1169300.3.372_17.peg | -
LYSDC: lysine decarboxylase | H+ + L-lysine -> 1,5-Diaminopentane + CO2 | cytosol | 4.1.1.18 | - | -

Genes: 1169300.3.1089.peg, 1169300.3.1430.peg, 1169300.3.1135.peg, 1169300.3.1090.peg, 1169300.3.372_17.peg, WO7_RS05625